Valine, leucine, and isoleucine metabolism in Escherichia coli O104 H4 str 11 4404
Subsystem of AGORA2 Escherichia coli O104 H4 str 11 4404, a genome-scale metabolic model of Escherichia coli O104 H4 str 11 4404, version 2.01. It holds 32 reactions and 36 genes.

1. acyl-CoA dehydrogenase (Isobutiryl-CoA) (ACOADH2), EC 1.3.8.1
   2 isobutyryl-CoA(4-) + O2 -> 2 2-Methylprop-2-enoyl-CoA + 2 H2O  (cytosol)
   Genes: EUHG_RS08360

2. (2S)-alpha-Leucine 2,3-aminomutase (ALAM)
   L-leucine <-> (3R)-beta-Leucine  (cytosol)
   Genes: EUHG_RS21035

3. dihydroxy-acid dehydratase (2,3-dihydroxy-3-methylbutanoate) (DHAD1), EC 4.2.1.9
   (R)-2,3-Dihydroxy-3-methylbutanoate -> 3-methyl-2-oxobutanoate + H2O  (cytosol)
   Genes: 1068614.3.2597.peg

4. 3-methyl-2-oxobutanoate synthase (3MOBS), EC 2.3.3.13, 4.1.3.12
   3-Carboxy-3-hydroxy-4-methylpentanoate + CoA + H+ <-> 3-methyl-2-oxobutanoate + Acetyl-CoA + H2O  (cytosol)
   Genes: 1068614.3.3376.peg

5. Valine Transaminase (VALTA), EC 2.6.1.42, 2.6.1.6
   2-Oxoglutarate + L-valine <-> 3-methyl-2-oxobutanoate + L-glutamate  (cytosol)
   Genes: 1068614.3.2596_18.peg

6. Valine-pyruvate aminotransferase, reversible (VPAMTr), EC 2.6.1.66
   Pyruvate + L-valine <-> 3-methyl-2-oxobutanoate + L-alanine  (cytosol)
   Genes: 1068614.3.2339.peg

7. Isoleucine Transaminase (ILETA), EC 2.6.1.42
   2-Oxoglutarate + L-isoleucine <-> 3-methyl-2-oxopentanoate + L-glutamate  (cytosol)
   Genes: 1068614.3.2596_18.peg

8. 2-oxoisovalerate dehydrogenase (acylating; 3-methyl-2-oxopentanoate) (OIVD3), EC 1.2.1.25
   3-methyl-2-oxopentanoate + CoA + NAD+ -> 2-methylbutanoyl-CoA(4-) + CO2 + NADH  (cytosol)

9. (S)-2-methylbutanoyl-CoA:oxygen 2,3-oxidoreductase (ACOAD20), EC 1.3.8.1
   2 2-methylbutanoyl-CoA(4-) + O2 -> 2 2-methylcrotonoyl-CoA(4-) + 2 H2O  (cytosol)
   Genes: EUHG_RS08360

10. Leucine Transaminase (LEUTA), EC 2.6.1.42, 2.6.1.6, 2.6.1.67
   2-Oxoglutarate + L-leucine <-> 4-methyl-2-oxopentanoate + L-glutamate  (cytosol)
   Genes: 1068614.3.2596_18.peg

11. 2-oxoisovalerate dehydrogenase (acylating; 4-methyl-2-oxopentaoate) (OIVD1r), EC 1.2.1.25
   4-methyl-2-oxopentanoate + CoA + NAD+ <-> CO2 + Isovaleryl-CoA + NADH  (cytosol)

12. 3 hydroxyisobutyrate dehydrogenase (HIBD), EC 1.1.1.31
   3-hydroxy-2-methylpropanoate + NAD+ -> 2-methyl-3-oxopropanoate + H+ + NADH  (cytosol)
   Genes: EUHG_RS20685 or EUHG_RS12490

13. (2R,3S)-3-methylmalate:NAD+ oxidoreductase (IPMD2)
   D-erythro-3-Methylmalate + NAD+ -> 2-Oxobutanoate + CO2 + NADH  (cytosol)
   Genes: 1068614.3.3375.peg

14. (S)-2-Aceto-2-hydroxybutanoate pyruvate-lyase (carboxylating) (ACHBPL), EC 2.2.1.6
   2-Oxobutanoate + Hydroxy ethyl Thiamin diphosphate <-> (S)-2-Aceto-2-hydroxybutanoate + Thiamine diphosphate  (cytosol)
   Genes: 1068614.3.2496_7.peg or 1068614.3.2497_6.peg or 1068614.3.2594_6.peg or 1068614.3.2595_7.peg or 1068614.3.3381_6.peg or 1068614.3.3382_7.peg

15. (S)-2-Aceto-2-hydroxybutanoate isomerase (2AHBUTI), EC 1.1.1.86, 5.4.99.3
   (S)-2-Aceto-2-hydroxybutanoate <-> (R)-3-Hydroxy-3-methyl-2-oxopentanoate  (cytosol)
   Genes: (WP_001387186.1 or EUHG_RS12855) or (EUHG_RS12855 or WP_001387186.1)

16. (R)-2,3-Dihydroxy-3-methylpentanoate:NADP+ oxidoreductase (23DHMPO), EC 1.1.1.86
   (R)-2,3-Dihydroxy-3-methylpentanoate + NADP+ <-> (R)-3-Hydroxy-3-methyl-2-oxopentanoate + H+ + NADPH  (cytosol)
   Genes: (EUHG_RS12855 or WP_001387186.1) or (WP_001387186.1 or EUHG_RS12855)

17. ketol-acid reductoisomerase (2-Acetolactate) (KARA2), EC 1.1.1.86
   (S)-2-Aceto-2-hydroxybutanoate + H+ + NADPH <-> (R)-2,3-Dihydroxy-3-methylpentanoate + NADP+  (cytosol)
   Genes: 1068614.3.2600.peg

18. Dihydroxy-acid dehydratase (2,3-dihydroxy-3-methylpentanoate) (DHAD2), EC 4.2.1.9
   (R)-2,3-Dihydroxy-3-methylpentanoate -> 3-methyl-2-oxopentanoate + H2O  (cytosol)
   Genes: 1068614.3.2597.peg

19. pyruvatethiamin diphosphate acetaldehydetransferase (ACLS_a), EC 2.2.1.6
   H+ + Pyruvate + Thiamine diphosphate -> CO2 + Hydroxy ethyl Thiamin diphosphate  (cytosol)
   Genes: ((EUHG_RS09175 or EUHG_RS13380 or EUHG_RS12885) and (EUHG_RS0126430 or EUHG_RS13385 or EUHG_RS09170 or EUHG_RS12880 or WP_001252744.1)) or (WP_000003820.1 or EUHG_RS09005) or (WP_000168480.1 or WP_001387298.1)

20. 2-Acetolactate pyruvate-lyase (carboxylating) (ACLS_b), EC 2.2.1.6
   (S)-2-Acetolactate + Thiamine diphosphate <-> Hydroxy ethyl Thiamin diphosphate + Pyruvate  (cytosol)
   Genes: 1068614.3.2496_7.peg or 1068614.3.2497_6.peg or 1068614.3.2594_6.peg or 1068614.3.2595_7.peg or 1068614.3.3381_6.peg or 1068614.3.3382_7.peg

21. acetolactate synthase (ACLS), EC 2.2.1.6
   H+ + 2 Pyruvate -> (S)-2-Acetolactate + CO2  (cytosol)
   Genes: WP_000168480.1 or WP_001387298.1

22. (S)-2-Acetolactate isomerase (ALACI), EC 5.4.99.3, 1.1.1.86
   (S)-2-Acetolactate <-> 2-Oxo-3-hydroxyisovalerate  (cytosol)
   Genes: 1068614.3.2600.peg

23. ketol-acid reductoisomerase (2,3-dihydroxy-3-methylbutanoate) (KARA3), EC 1.1.1.86
   (R)-2,3-Dihydroxy-3-methylbutanoate + NADP+ <-> 2-Oxo-3-hydroxyisovalerate + H+ + NADPH  (cytosol)
   Genes: 1068614.3.2600.peg

24. ketol-acid reductoisomerase (2,3-dihydroxy-3-methylbutanoate) (KARA1), EC 1.1.1.86
   (R)-2,3-Dihydroxy-3-methylbutanoate + NADP+ <-> (S)-2-Acetolactate + H+ + NADPH  (cytosol)
   Genes: 1068614.3.2600.peg

25. Lipoamide synthase (LPAMS), EC 1.2.4.1
   S-Acetyldihydrolipoamide + Thiamine diphosphate -> Hydroxy ethyl Thiamin diphosphate + lipoamide  (cytosol)
   Genes: WP_000003820.1 or EUHG_RS09005

26. 3-isopropylmalate dehydrogenase (EC 1.1.1.85) (IPMDr)
   3-Carboxy-2-hydroxy-4-methylpentanoate + NAD+ <-> 3-Carboxy-4-methyl-2-oxopentanoate + H+ + NADH  (cytosol)
   Genes: 1068614.3.3375.peg

27. 2-Oxo-4-methyl-3-carboxypentanoate decarboxylation (OMCDC), EC 1.1.1.85
   3-Carboxy-4-methyl-2-oxopentanoate + H+ -> 4-methyl-2-oxopentanoate + CO2  (cytosol)

28. 3-isopropylmalate dehydratase (IPPMIa), EC 4.2.1.33
   3-Carboxy-2-hydroxy-4-methylpentanoate <-> 2-Isopropylmaleate + H2O  (cytosol)
   Genes: 1068614.3.3373_16.peg or 1068614.3.3374_15.peg

29. 2-isopropylmalate hydratase (IPPMIb), EC 4.2.1.33
   2-Isopropylmaleate + H2O <-> 3-Carboxy-3-hydroxy-4-methylpentanoate  (cytosol)
   Genes: 1068614.3.3373_16.peg or 1068614.3.3374_15.peg

30. 2-Methylacetyl-CoA thiolase (MACCOAT), EC 2.3.1.16
   2-methylacetoacetyl-CoA(4-) + CoA -> Acetyl-CoA + Propanoyl-CoA  (cytosol)
   Genes: EUHG_RS20680 or EUHG_RS12495

31. Methylmalonyl Coenzyme A Decarboxylase (MMCD), EC 4.1.1.9
   H+ + (S)-methylmalonyl-CoA(5-) -> CO2 + Propanoyl-CoA  (cytosol)
   Genes: WP_000122080.1 or EUHG_RS17830

32. (2R,3S)-2-methylmalyl-CoA hydro-lyase (2-methylfumaryl-CoA-forming) (MMCOAHL)
   L-erythro-3-Methylmalyl-CoA <-> H2O + H+ + Mesaconyl-CoA  (cytosol)
   Genes: EUHG_RS12490 or EUHG_RS20685